One subsystem of 1834196.0 (lanl/friendlyNets), a genome-scale metabolic model of Lachnoclostridium sp. YL32: 13 reactions and 15 genes.
The model file names no subsystems; reactions are grouped by the subsystem or pathway that their identifiers have in BiGG, VMH, KEGG or MetaCyc, so a group may be only a fragment of its pathway.

1. GDP-mannose 4,6-hydro-lyase (GDP-4-dehydro-6-deoxy-D-mannose-forming), EC 4.2.1.47
   GDP-mannose → GDP-4-dehydro-D-rhamnose + H2O  (cytosol)
   Genes: WP_057571884.1

2. GDP-L-fucose:NADP+ 4-oxidoreductase (3,5-epimerizing), EC 1.1.1.271
   GDP-L-fucose + NADP ⇌ NADPH + H+ + GDP-4-dehydro-D-rhamnose  (cytosol)
   Genes: WP_057571882.1

3. ATP:D-fructose-1-phosphate 6-phosphotransferase, EC 2.7.1.56
   ATP + D-fructose-1-phosphate → ADP + H+ + D-fructose-1,6-bisphosphate  (cytosol)
   Genes: WP_065551911.1 or WP_065548355.1

4. D-Fructose 1-phosphate D-glyceraldehyde-3-phosphate-lyase, EC 4.1.2.13
   D-fructose-1-phosphate ⇌ D-Glyceraldehyde + Glycerone-phosphate  (cytosol)
   Genes: WP_065549557.1 or WP_236946189.1 or WP_027640330.1 or WP_065549749.1

5. L-Rhamnulose-1-phosphate lactaldehyde-lyase, EC 4.1.2.19
   L-Rhamnulose 1-phosphate ⇌ Glycerone-phosphate + L-Lactaldehyde  (cytosol)
   Genes: WP_065547785.1

6. D-Glucitol:NAD+ 2-oxidoreductase, EC 1.1.1.124, 1.1.1.138, 1.1.1.14
   Sorbitol + NAD ⇌ NADH + H+ + D-Fructose  (cytosol)
   Genes: WP_065548517.1

7. L-fucose aldose-ketose-isomerase, EC 5.3.1.25, 5.3.1.3
   L-Fucose ⇌ L-Fuculose  (cytosol)
   Genes: WP_065551082.1

8. ATP:L-fuculose 1-phosphotransferase, EC 2.7.1.51
   L-Fuculose + ATP → L-Fuculose1-phosphate + ADP + H+  (cytosol)
   Genes: WP_065551083.1

9. L-Rhamnose ketol-isomerase, EC 5.3.1.14
   L-Rhamnose ⇌ L-Rhamnulose  (cytosol)
   Genes: WP_065547786.1

10. ATP:L-rhamnulose 1-phosphotransferase, EC 2.7.1.5
   L-Rhamnulose + ATP → L-Rhamnulose 1-phosphate + ADP + H+  (cytosol)
   Genes: WP_065547787.1

11. L-Rhamnose ketol-isomerase, EC 5.3.1.14
   beta-L-Rhamnose ⇌ L-Rhamnulose  (cytosol)
   Genes: WP_065547786.1

12. L-Rhamnose ketol-isomerase, EC 5.3.1.14
   alpha-L-Rhamnose ⇌ L-Rhamnulose  (cytosol)
   Genes: WP_065547786.1

13. D-Mannose 6-phosphate 1,6-phosphomutase, EC 5.4.2.8
   D-mannose-6-phosphate ⇌ D-Mannose1-phosphate  (cytosol)
   Genes: WP_065549818.1

Genes: WP_057571884.1, WP_065551083.1, WP_065551911.1, WP_065548355.1, WP_065547787.1, WP_065549557.1, WP_236946189.1, WP_027640330.1, WP_065549749.1, WP_057571882.1, WP_065548517.1, WP_065551082.1, WP_065547786.1, WP_065547785.1, WP_065549818.1

Subsystem: Fructose and mannose metabolism